# Thiamine metabolism - Paenibacillus sp. IHB B 3084
KEGG pathway paih00730
Organism: Paenibacillus sp. IHB B 3084 (Prokaryotes > Bacteria > Bacilli > Paenibacillus)
Genes are placed on KEGG's reference pathway by orthology. The organism may not use every step.
Class: Metabolism > Metabolism of cofactors and vitamins

Thiamine salvage pathway, HMP/HET => TMP (module M00899, complete in this genome):
1) 5-(2-Hydroxyethyl)-4-methylthiazole => 4-Methyl-5-(2-phosphooxyethyl)thiazole. ATP + 5-(2-Hydroxyethyl)-4-methylthiazole <=> ADP + 4-Methyl-5-(2-phosphooxyethyl)thiazole (R04448, EC 2.7.1.50). Catalysed by hydroxyethylthiazole kinase: ASL14_23950.
2) New starting compound: 4-Amino-5-hydroxymethyl-2-methylpyrimidine => 4-Amino-2-methyl-5-(phosphooxymethyl)pyrimidine. ATP + 4-Amino-5-hydroxymethyl-2-methylpyrimidine <=> ADP + 4-Amino-2-methyl-5-(phosphooxymethyl)pyrimidine (R03471, EC 2.7.1.49). Catalysed by hydroxymethylpyrimidine/phosphomethylpyrimidine kinase: ASL14_23595.
3) 4-Amino-2-methyl-5-(phosphooxymethyl)pyrimidine => 4-Amino-5-hydroxymethyl-2-methylpyrimidine diphosphate. ATP + 4-Amino-2-methyl-5-(phosphooxymethyl)pyrimidine <=> ADP + 4-Amino-5-hydroxymethyl-2-methylpyrimidine diphosphate (R04509, EC 2.7.4.7). Catalysed by hydroxymethylpyrimidine/phosphomethylpyrimidine kinase: ASL14_23595.
4) 4-Amino-5-hydroxymethyl-2-methylpyrimidine diphosphate + 4-Methyl-5-(2-phosphooxyethyl)thiazole => Thiamin monophosphate. 4-Amino-5-hydroxymethyl-2-methylpyrimidine diphosphate + 4-Methyl-5-(2-phosphooxyethyl)thiazole <=> Diphosphate + Thiamin monophosphate (R03223, EC 2.5.1.3). Catalysed by thiamine-phosphate pyrophosphorylase: thiE (ASL14_23600).

Thiamine biosynthesis, prokaryotes, AIR (+ DXP/tyrosine) => TMP/TPP (module M00127, partly present):
1) Sulfur-carrier protein => Adenylyl-[sulfur-carrier protein]. Sulfur-carrier protein + ATP <=> Adenylyl-[sulfur-carrier protein] + Diphosphate (R07459, EC 2.7.7.73). Catalysed by sulfur carrier protein ThiS adenylyltransferase: ASL14_20870.
2) Adenylyl-[sulfur-carrier protein] => Thiocarboxy-[sulfur-carrier protein]. [Enzyme]-S-sulfanylcysteine + Adenylyl-[sulfur-carrier protein] + Reduced acceptor <=> AMP + Thiocarboxy-[sulfur-carrier protein] + [Enzyme]-cysteine + Acceptor (R07461, EC 2.8.1.4). Catalysed by tRNA uracil 4-sulfurtransferase: ASL14_21520.
3) New starting compound: L-Tyrosine => Iminoglycine. L-Tyrosine + S-Adenosyl-L-methionine + Reduced acceptor <=> Iminoglycine + 4-Cresol + 5'-Deoxyadenosine + L-Methionine + Acceptor (R10246, EC 4.1.99.19). Catalysed by 2-iminoacetate synthase: ASL14_23695.
4) 1-Deoxy-D-xylulose 5-phosphate + Iminoglycine + Thiocarboxy-[sulfur-carrier protein] => 2-[(2R,5Z)-2-Carboxy-4-methylthiazol-5(2H)-ylidene]ethyl phosphate. 1-Deoxy-D-xylulose 5-phosphate + Iminoglycine + Thiocarboxy-[sulfur-carrier protein] <=> 2-[(2R,5Z)-2-Carboxy-4-methylthiazol-5(2H)-ylidene]ethyl phosphate + Sulfur-carrier protein + 2 H2O (R10247, EC 2.8.1.10). Catalysed by thiazole synthase: ASL14_25970.
5) 2-[(2R,5Z)-2-Carboxy-4-methylthiazol-5(2H)-ylidene]ethyl phosphate => 2-(2-Carboxy-4-methylthiazol-5-yl)ethyl phosphate. Reaction R09977. No gene is listed for this step.
6) New starting compound: Aminoimidazole ribotide => 4-Amino-2-methyl-5-(phosphooxymethyl)pyrimidine. Aminoimidazole ribotide + S-Adenosyl-L-methionine <=> 4-Amino-2-methyl-5-(phosphooxymethyl)pyrimidine + 5'-Deoxyadenosine + L-Methionine + Formate + CO (R03472, EC 4.1.99.17). Catalysed by phosphomethylpyrimidine synthase: ASL14_08130.
7) 4-Amino-2-methyl-5-(phosphooxymethyl)pyrimidine => 4-Amino-5-hydroxymethyl-2-methylpyrimidine diphosphate. Reaction R04509 (ASL14_23595), as in step 3 of module M00899.
8) 4-Amino-5-hydroxymethyl-2-methylpyrimidine diphosphate + 2-(2-Carboxy-4-methylthiazol-5-yl)ethyl phosphate => Thiamin monophosphate. 4-Amino-5-hydroxymethyl-2-methylpyrimidine diphosphate + 2-(2-Carboxy-4-methylthiazol-5-yl)ethyl phosphate <=> Thiamin monophosphate + Diphosphate + CO2 (R10712, EC 2.5.1.3). Catalysed by thiamine-phosphate pyrophosphorylase: thiE.
9) Thiamin monophosphate => Thiamin diphosphate. Reaction R00617. No gene is listed for this step.

Further reactions:
* Thiamin monophosphate => Thiamine. Thiamin monophosphate + H2O <=> Thiamine + Orthophosphate (R02135, EC 3.1.3.1, 3.1.3.100). Catalysed by alkaline phosphatase: ASL14_15935, ASL14_23685; ribosome biogenesis GTPase / thiamine phosphate phosphatase: ASL14_00905, ASL14_22505.
* Thiamine => Thiamin diphosphate. ATP + Thiamine <=> AMP + Thiamin diphosphate (R00619, EC 2.7.6.2). Catalysed by thiamine pyrophosphokinase: ASL14_25950.
* Thiamin diphosphate => Thiamin monophosphate. Thiamin diphosphate + H2O <=> Thiamin monophosphate + Orthophosphate (R00615, EC 3.6.1.-). Catalysed by ribosome biogenesis GTPase / thiamine phosphate phosphatase: ASL14_00905, ASL14_22505.
* Thiamin diphosphate => Thiamin triphosphate. Thiamin diphosphate + ADP <=> Thiamin triphosphate + AMP (R11319, EC 2.7.4.3). Catalysed by adenylate kinase: ASL14_15490.
* [Enzyme]-cysteine + L-Cysteine => [Enzyme]-S-sulfanylcysteine. [Enzyme]-cysteine + L-Cysteine <=> [Enzyme]-S-sulfanylcysteine + L-Alanine (R07460, EC 2.8.1.7). Catalysed by cysteine desulfurase: ASL14_19335, ASL14_21515, ASL14_24720.

Modules complete in this genome:
* Thiamine salvage pathway, HMP/HET => TMP (M00899)
